Lactobacillus antri DSM 16041 (Tjmoutinho/Lactobacillus): Pyrimidine metabolism
Organism: Limosilactobacillus antri DSM 16041
41 reactions and 37 genes.
The model file names no subsystems; reactions are grouped by the subsystem or pathway that their identifiers have in BiGG, VMH, KEGG or MetaCyc, so a group may be only a fragment of its pathway.

1. ATP:CMP phosphotransferase (rxn00364_c), EC 2.7.4.14, 2.7.4.25
   ATP + CMP + H+ <-> ADP + CDP  (cytosol)
   Genes: 525309_._3_._peg_._602

2. 2'-Deoxycytidine diphosphate:oxidized-thioredoxin 2'-oxidoreductase (rxn06076_c), EC 1.17.4.1
   CDP + trdrd -> H2O + dCDP + trdox  (cytosol)
   Genes: 525309_._3_._peg_._1017 and 525309_._3_._peg_._1018 and 525309_._3_._peg_._1376

3. ATP:dCDP phosphotransferase (rxn01673_c), EC 2.7.4.6
   ATP + dCDP <-> ADP + dCTP  (cytosol)
   Genes: 525309_._3_._peg_._1912

4. ATP:dCMP phosphotransferase (rxn01219_c), EC 2.7.4.14, 2.7.4.25
   ATP + H+ + dCMP <-> ADP + dCDP  (cytosol)
   Genes: 525309_._3_._peg_._602

5. NADPH:oxidized-thioredoxin oxidoreductase (rxn05289_c), EC 1.6.4.5, 1.8.1.9
   NADPH + H+ + trdox <-> NADP + trdrd  (cytosol)
   Genes: 525309_._3_._peg_._1061 or 525309_._3_._peg_._1409

6. 2'-Deoxyuridine 5'-triphosphate:oxydized-thioredoxin 2'-oxidoreductase (rxn05235_c), EC 1.17.4.2
   CTP + trdrd -> H2O + dCTP + trdox  (cytosol)
   Genes: 525309_._3_._peg_._1753

7. 2'-Deoxyuridine 5'-triphosphate:oxydized-thioredoxin 2'-oxidoreductase (rxn05236_c), EC 1.17.4.2
   UTP + trdrd -> H2O + dUTP + trdox  (cytosol)
   Genes: 525309_._3_._peg_._1753

8. ATP:dUDP phosphotransferase (rxn01678_c), EC 2.7.4.6
   ATP + dUDP <-> ADP + dUTP  (cytosol)
   Genes: 525309_._3_._peg_._1912

9. dUTP nucleotidohydrolase (rxn01519_c), EC 3.6.1.19, 3.6.1.23
   H2O + dUTP -> PPi + 2 H+ + dUMP  (cytosol)
   Genes: 525309_._3_._peg_._990

10. ATP:deoxyuridine 5'-phosphotransferase (rxn01518_c), EC 2.7.1.21
   ATP + Deoxyuridine <-> ADP + H+ + dUMP  (cytosol)
   Genes: 525309_._3_._peg_._370

11. ATP:dUMP phosphotransferase (rxn01517_c), EC 2.7.4.4, 2.7.4.9
   ATP + H+ + dUMP <-> ADP + dUDP  (cytosol)
   Genes: 525309_._3_._peg_._1458 or 525309_._3_._peg_._220

12. 5,10-Methylenetetrahydrofolate:dUMP C-methyltransferase (rxn01520_c), EC 2.1.1.45
   5-10-Methylenetetrahydrofolate + dUMP -> dTMP + Dihydrofolate  (cytosol)
   Genes: 525309_._3_._peg_._96

13. ATP:thymidine 5'-phosphotransferase (rxn01143_c), EC 2.7.1.21
   ATP + Thymidine <-> ADP + H+ + dTMP  (cytosol)
   Genes: 525309_._3_._peg_._370

14. ATP:dTMP phosphotransferase (rxn01513_c), EC 2.7.4.12, 2.7.4.13, 2.7.4.9
   ATP + H+ + dTMP <-> ADP + dTDP  (cytosol)
   Genes: 525309_._3_._peg_._1026

15. ATP:dTDP phosphotransferase (rxn01512_c), EC 2.7.4.6
   ATP + dTDP <-> ADP + TTP  (cytosol)
   Genes: 525309_._3_._peg_._1912

16. 2'-Deoxyuridine 5'-diphosphate:oxidized-thioredoxin 2'-oxidoreductase (rxn06075_c), EC 1.17.4.1
   UDP + trdrd -> H2O + dUDP + trdox  (cytosol)
   Genes: 525309_._3_._peg_._1017 and 525309_._3_._peg_._1018 and 525309_._3_._peg_._1376

17. ATP:CDP phosphotransferase (rxn00409_c), EC 2.7.4.6
   ATP + CDP <-> ADP + CTP  (cytosol)
   Genes: 525309_._3_._peg_._1912

18. UTP:ammonia ligase(ADP-forming) (rxn00410_c), EC 6.3.4.2
   ATP + NH3 + UTP <-> ADP + Phosphate + CTP + 2 H+  (cytosol)
   Genes: 525309_._3_._peg_._1977 or 525309_._3_._peg_._574

19. dCMP aminohydrolase (rxn01217_c), EC 3.5.4.12
   H2O + H+ + dCMP -> NH3 + dUMP  (cytosol)
   Genes: 525309_._3_._peg_._477

20. Orotidine-5'-phosphate:diphosphate phospho-alpha-D-ribosyl-transferase (rxn01362_c), EC 2.4.2.10
   PRPP + Orotate -> PPi + H+ + Orotidylic acid  (cytosol)
   Genes: 525309_._3_._peg_._1123 or 525309_._3_._peg_._704

21. orotidine-5'-phosphate carboxy-lyase (UMP-forming) (rxn00710_c), EC 4.1.1.23
   H+ + Orotidylic acid -> CO2 + UMP  (cytosol)
   Genes: 525309_._3_._peg_._1124

22. GTP:uridine 5'-phosphotransferase (rxn00713_c), EC 2.7.1.48
   GTP + Uridine <-> GDP + H+ + UMP  (cytosol)
   Genes: 525309_._3_._peg_._255

23. ATP:UMP phosphotransferase (rxn00119_c), EC 2.7.4.14, 2.7.4.22, 2.7.4.4
   ATP + H+ + UMP <-> ADP + UDP  (cytosol)
   Genes: 525309_._3_._peg_._897 or (525309_._3_._peg_._1458 or 525309_._3_._peg_._220)

24. ATP:uridine 5'-phosphotransferase (rxn00709_c), EC 2.7.1.48
   ATP + Uridine <-> ADP + H+ + UMP  (cytosol)
   Genes: 525309_._3_._peg_._255

25. ITP:uridine 5'-phosphotransferase (rxn00715_c), EC 2.7.1.48
   ITP + Uridine <-> H+ + IDP + UMP  (cytosol)
   Genes: 525309_._3_._peg_._255

26. ITP:cytidine 5'-phosphotransferase (rxn00707_c), EC 2.7.1.48
   ITP + Cytidine <-> CMP + H+ + IDP  (cytosol)
   Genes: 525309_._3_._peg_._602

27. (S)-Dihydroorotate amidohydrolase (rxn01465_c), EC 3.5.2.3
   H2O + S-Dihydroorotate <-> H+ + N-Carbamoyl-L-aspartate  (cytosol)
   Genes: 525309_._3_._peg_._131

28. GTP:cytidine 5'-phosphotransferase (rxn00369_c), EC 2.7.1.-, 2.7.1.48
   GTP + Cytidine <-> GDP + CMP + H+  (cytosol)
   Genes: 525309_._3_._peg_._255

29. hydrogen-carbonate:L-glutamine amido-ligase (ADP-forming, carbamate-phosphorylating) (rxn00414_c), EC 6.3.5.5
   H2O + 2 ATP + L-Glutamine + H2CO3 -> 2 ADP + Phosphate + L-Glutamate + 2 H+ + Carbamoylphosphate  (cytosol)
   Genes: (525309_._3_._peg_._118 or 525309_._3_._peg_._129) and (525309_._3_._peg_._119 or 525309_._3_._peg_._130)

30. Carbamoyl-phosphate:L-aspartate carbamoyltransferase (rxn01018_c), EC 2.1.3.2
   L-Aspartate + Carbamoylphosphate -> Phosphate + H+ + N-Carbamoyl-L-aspartate  (cytosol)
   Genes: 525309_._3_._peg_._132

31. ATP:cytidine 5'-phosphotransferase (rxn00365_c), EC 2.7.1.-, 2.7.1.213, 2.7.1.48
   ATP + Cytidine <-> ADP + CMP + H+  (cytosol)
   Genes: 525309_._3_._peg_._255

32. Deoxycytidine aminohydrolase (rxn01800_c), EC 3.5.4.14, 3.5.4.5
   H2O + H+ + Deoxycytidine -> NH3 + Deoxyuridine  (cytosol)
   Genes: 525309_._3_._peg_._1474 or 525309_._3_._peg_._228

33. deoxyuridine:orthophosphate 2-deoxy-D-ribosyltransferase (rxn01799_c), EC 2.4.2.1, 2.4.2.23, 2.4.2.3
   Phosphate + Deoxyuridine <-> Uracil + deoxyribose-1-phosphate  (cytosol)
   Genes: 525309_._3_._peg_._1133 or 525309_._3_._peg_._1134

34. uracil hydro-lyase (adding D-ribose 5-phosphate;pseudouridine-5'-phosphate-forming) (rxn00776_c), EC 3.2.-.-, 4.2.1.70
   Uracil + ribose-5-phosphate -> H2O + Pseudouridine 5'-phosphate  (cytosol)
   Genes: 525309_._3_._peg_._120 and 525309_._3_._peg_._597

35. UMP:diphosphate phospho-alpha-D-ribosyltransferase (rxn00711_c), EC 2.4.2.9
   Uracil + PRPP -> PPi + H+ + UMP  (cytosol)
   Genes: (525309_._3_._peg_._1159 or 525309_._3_._peg_._133) and 525309_._3_._peg_._366

36. Uridine:phosphate alpha-D-ribosyltransferase (rxn01366_c), EC 2.4.2.2, 2.4.2.3
   Phosphate + Uridine <-> Uracil + Ribose 1-phosphate  (cytosol)
   Genes: 525309_._3_._peg_._1134

37. Cytidine:orthophosphate alpha-D-ribosyltransferase (rxn01648_c), EC 2.4.2.2
   Phosphate + Cytidine <-> Cytosine + Ribose 1-phosphate  (cytosol)
   Genes: 525309_._3_._peg_._1134

38. Cytidine aminohydrolase (rxn01368_c), EC 3.5.4.5
   H2O + H+ + Cytidine -> NH3 + Uridine  (cytosol)
   Genes: 525309_._3_._peg_._1474 or 525309_._3_._peg_._228

39. ATP:UDP phosphotransferase (rxn00117_c), EC 2.7.4.6
   ATP + UDP <-> ADP + UTP  (cytosol)
   Genes: 525309_._3_._peg_._1912

40. UTP:L-glutamine amido-ligase (ADP-forming) (rxn00412_c), EC 6.3.4.2
   H2O + ATP + L-Glutamine + UTP -> ADP + Phosphate + L-Glutamate + CTP + 2 H+  (cytosol)
   Genes: 525309_._3_._peg_._1977 or 525309_._3_._peg_._574

41. UTP:cytidine 5'-phosphotransferase (rxn00368_c), EC 2.7.1.48
   UTP + Cytidine <-> UDP + CMP + H+  (cytosol)
   Genes: 525309_._3_._peg_._255